Metabolic pathways - Symbiopectobacterium purcellii (part 8 of 8)
KEGG pathway sym01100
Organism: Symbiopectobacterium purcellii (Prokaryotes > Bacteria > Enterobacteria > Symbiopectobacterium)
Genes are placed on KEGG's reference pathway by orthology. The organism may not use every step.

Further reactions:
- ITP <=> IDP. ITP + H2O <=> IDP + Orthophosphate (R00719, EC 3.6.1.73). Catalysed by inosine/xanthosine triphosphatase: yjjX (K6K13_18345).
- ITP <=> IMP. ITP + H2O <=> IMP + Diphosphate (R00720, EC 3.6.1.66). Catalysed by XTP/dITP diphosphohydrolase: rdgB; nucleoside triphosphate diphosphatase: mazG.
- ITP <=> IDP. ATP + IDP <=> ADP + ITP (R00722, EC 2.7.4.6). Catalysed by nucleoside-diphosphate kinase: ndk.
- Ethanol <=> Acetaldehyde. Ethanol + NADP+ <=> Acetaldehyde + NADPH + H+ (R00746, EC 1.1.1.2). Catalysed by alcohol dehydrogenase (NADP+): K6K13_07000, K6K13_08755.
- Ethanol <=> Acetaldehyde. Ethanol + NAD+ <=> Acetaldehyde + NADH + H+ (R00754, EC 1.1.1.1). Catalysed by alcohol dehydrogenase: K6K13_01760.
- Maltose 6'-phosphate <=> D-Glucose 6-phosphate. H2O + Maltose 6'-phosphate <=> D-Glucose + D-Glucose 6-phosphate (R00838, EC 3.2.1.122). Catalysed by maltose-6'-phosphate glucosidase: K6K13_15260.
- D-Ribose <=> D-Ribose 5-phosphate. ATP + D-Ribose <=> ADP + D-Ribose 5-phosphate (R01051, EC 2.7.1.15). Catalysed by ribokinase: K6K13_21785, rbsK (K6K13_22635).
- ADP-ribose <=> D-Ribose 5-phosphate. ADP-ribose + H2O <=> AMP + D-Ribose 5-phosphate (R01054, EC 3.6.1.13, 3.6.1.-). Catalysed by ADP-ribose diphosphatase: nudF (K6K13_01480); ADP compounds hydrolase: nudE (K6K13_21640).
- Butanal <=> Butanoyl-CoA. Butanal + CoA + NAD+ <=> Butanoyl-CoA + NADH + H+ (R01172, EC 1.2.1.10). Catalysed by acetaldehyde dehydrogenase: K6K13_20585.
- 2-Oxosuccinamate <=> Oxaloacetate. 2-Oxosuccinamate + H2O <=> Oxaloacetate + Ammonia (R00348, EC 3.5.1.3). Catalysed by omega-amidase: K6K13_16625.
- Phenyllactate <=> Phenylpyruvate. Phenyllactate + NAD+ <=> Phenylpyruvate + NADH + H+ (R01370, EC 1.1.1.237). Catalysed by hydroxycarboxylate dehydrogenase B: K6K13_11430.
- Phenyllactate <=> Phenylpyruvate. Phenyllactate + NADP+ <=> Phenylpyruvate + NADPH + H+ (R01371, EC 1.1.1.237). Catalysed by hydroxycarboxylate dehydrogenase B: K6K13_11430.
- Acyl-[acyl-carrier protein] <=> trans-2,3-Dehydroacyl-[acyl-carrier protein]. Acyl-[acyl-carrier protein] + NADP+ <=> trans-2,3-Dehydroacyl-[acyl-carrier protein] + NADPH + H+ (R01404, EC 1.3.1.10). Catalysed by enoyl-[acyl-carrier protein] reductase I: fabI.
- 5-Methylcytosine <=> Thymine. 5-Methylcytosine + H2O <=> Thymine + Ammonia (R01411, EC 3.5.4.1). Catalysed by cytosine/creatinine deaminase: codA.
- D-Xylonate <=> 2-Dehydro-3-deoxy-D-xylonate. D-Xylonate <=> 2-Dehydro-3-deoxy-D-xylonate + H2O (R02429, EC 4.2.1.82). Catalysed by xylonate dehydratase: K6K13_05440.
- 2-Dehydro-3-deoxy-D-xylonate <=> Pyruvate. 2-Dehydro-3-deoxy-D-xylonate <=> Pyruvate + Glycolaldehyde (R01782, EC 4.1.2.28). Catalysed by 2-dehydro-3-deoxy-D-pentonate aldolase: K6K13_20580.
- Cob(I)alamin <=> Cobamide coenzyme. ATP + Cob(I)alamin <=> Triphosphate + Cobamide coenzyme (R01492, EC 2.5.1.17). Catalysed by cob(I)alamin adenosyltransferase: cobO.
- Deoxycytidine <=> dCMP. dCMP + H2O <=> Deoxycytidine + Orthophosphate (R01664, EC 3.1.3.5, 3.1.3.89). Catalysed by 5'-deoxynucleotidase: yfbR; 5'-nucleotidase / UDP-sugar diphosphatase: ushA.
- Butanoic acid <=> Butanoyl-CoA. Butanoyl-CoA + Acetate <=> Butanoic acid + Acetyl-CoA (R01179, EC 2.8.3.8). Catalysed by acetate CoA/acetoacetate CoA-transferase alpha subunit: atoD; acetate CoA/acetoacetate CoA-transferase beta subunit: K6K13_06045, K6K13_16580; acetate CoA-transferase: K6K13_13505.
- Pyridoxal <=> Pyridoxamine. Pyridoxamine + H2O + Oxygen <=> Pyridoxal + Ammonia + Hydrogen peroxide (R01710, EC 1.4.3.5). Catalysed by pyridoxamine 5'-phosphate oxidase: pdxH.
- Pyridoxal <=> Pyridoxine. Pyridoxine + Oxygen <=> Pyridoxal + Hydrogen peroxide (R01711, EC 1.4.3.5). Catalysed by pyridoxamine 5'-phosphate oxidase: pdxH.
- (R)-S-Lactoylglutathione <=> (R)-Lactate. (R)-S-Lactoylglutathione + H2O <=> Glutathione + (R)-Lactate (R01736, EC 3.1.2.6). Catalysed by hydroxyacylglutathione hydrolase: K6K13_11835, gloB (K6K13_15925).
- 2-Keto-D-gluconic acid <=> D-Gluconic acid. D-Gluconic acid + NADP+ <=> 2-Keto-D-gluconic acid + NADPH + H+ (R01739, EC 1.1.1.215). Catalysed by glyoxylate/hydroxypyruvate/2-ketogluconate reductase: ghrB.
- O-Acetyl-L-homoserine <=> L-Homoserine. Acetyl-CoA + L-Homoserine <=> CoA + O-Acetyl-L-homoserine (R01776, EC 2.3.1.31). Catalysed by homoserine O-acetyltransferase/O-succinyltransferase: K6K13_01690; homoserine O-succinyltransferase/O-acetyltransferase: metA.
- Quinate <=> 3-Dehydroquinate. Quinate + NAD+ <=> 3-Dehydroquinate + NADH + H+ (R01872, EC 1.1.1.282). Catalysed by quinate/shikimate dehydrogenase: ydiB.
- Glutathionylspermidine <=> Spermidine + Glutathione. ATP + Glutathione + Spermidine <=> ADP + Orthophosphate + Glutathionylspermidine (R01917, EC 6.3.1.8). Catalysed by glutathionylspermidine amidase/synthetase: gss (K6K13_18935).
- Glutathionylspermidine <=> Spermidine + Glutathione. Glutathionylspermidine + H2O <=> Glutathione + Spermidine (R01918, EC 3.5.1.78). Catalysed by glutathionylspermidine amidase/synthetase: gss.
- O-Acetyl-L-homoserine <=> L-Homocysteine. O-Acetyl-L-homoserine + Thiosulfate + Thioredoxin + H+ <=> L-Homocysteine + Sulfite + Thioredoxin disulfide + Acetate (R02026). Catalysed by cystathionine gamma-synthase: metB.
- Mannitol <=> D-Mannitol 1-phosphate. D-Mannitol 1-phosphate + H2O <=> Mannitol + Orthophosphate (R02167, EC 3.1.3.22). Catalysed by mannitol-1-/sugar-/sorbitol-6-phosphatase: K6K13_14035; mannitol-1-/sugar-/sorbitol-6-/2-deoxyglucose-6-phosphatase: hxpB (K6K13_10730).
- D-Mannitol 1-phosphate <=> D-Fructose 6-phosphate. D-Mannitol 1-phosphate + NAD+ <=> D-Fructose 6-phosphate + NADH + H+ (R00758, EC 1.1.1.17). Catalysed by mannitol-1-phosphate 5-dehydrogenase: K6K13_20525.
- Propane-1,2-diol <=> (S)-Lactaldehyde. Propane-1,2-diol + NAD+ <=> (S)-Lactaldehyde + NADH + H+ (R02257, EC 1.1.1.77). Catalysed by lactaldehyde reductase: fucO.
- Nicotinamide-beta-riboside <=> Nicotinamide. Nicotinamide-beta-riboside + Orthophosphate <=> Nicotinamide + alpha-D-Ribose 1-phosphate (R02294, EC 2.4.2.1). Catalysed by purine-nucleoside phosphorylase: deoD.
- Nicotinamide-beta-riboside <=> Nicotinamide D-ribonucleotide. Nicotinamide D-ribonucleotide + H2O <=> Nicotinamide-beta-riboside + Orthophosphate (R02323, EC 3.1.3.5). Catalysed by 5'-nucleotidase / UDP-sugar diphosphatase: ushA.
- Nicotinamide D-ribonucleotide <=> NAD+. NAD+ + H2O <=> AMP + Nicotinamide D-ribonucleotide (R00103, EC 3.6.1.22, 3.6.1.9). Catalysed by NAD+ diphosphatase: nudC; nucleoside triphosphate diphosphatase: mazG.
- Nicotinamide D-ribonucleotide <=> NAD+. ATP + Nicotinamide D-ribonucleotide <=> Diphosphate + NAD+ (R00137, EC 2.7.7.1, 2.7.7.18). Catalysed by nicotinate-nucleotide adenylyltransferase: nadD; HTH-type transcriptional regulator, transcriptional repressor of NAD biosynthesis genes: nadR.
- Nicotinamide D-ribonucleotide <=> Nicotinate D-ribonucleotide. Nicotinamide D-ribonucleotide + H2O <=> Nicotinate D-ribonucleotide + Ammonia (R02322, EC 3.5.1.42). Catalysed by nicotinamide-nucleotide amidase: pncC (K6K13_16110).
- Nicotinamide-beta-riboside <=> Nicotinamide D-ribonucleotide. ATP + Nicotinamide-beta-riboside <=> ADP + Nicotinamide D-ribonucleotide (R02324, EC 2.7.1.22). Catalysed by HTH-type transcriptional regulator, transcriptional repressor of NAD biosynthesis genes: nadR.
- L-Rhamnose <=> L-Rhamnulose (R02437, EC 5.3.1.14). Catalysed by L-rhamnose isomerase: K6K13_01935.
- L-Rhamnulose <=> L-Rhamnulose 1-phosphate. ATP + L-Rhamnulose <=> ADP + L-Rhamnulose 1-phosphate (R03014, EC 2.7.1.5). Catalysed by rhamnulokinase: rhaB.
- L-Rhamnulose 1-phosphate <=> Glycerone phosphate. L-Rhamnulose 1-phosphate <=> Glycerone phosphate + (S)-Lactaldehyde (R02263, EC 4.1.2.19). Catalysed by rhamnulose-1-phosphate aldolase: rhaD.
- Deoxycytidine <=> Deoxyuridine. Deoxycytidine + H2O <=> Deoxyuridine + Ammonia (R02485, EC 3.5.4.5). Catalysed by cytidine deaminase: cdd.
- Deoxyuridine <=> dUMP. ATP + Deoxyuridine <=> ADP + dUMP (R02099, EC 2.7.1.21). Catalysed by thymidine kinase: K6K13_10345.
- Deoxyuridine <=> dUMP. dUMP + H2O <=> Deoxyuridine + Orthophosphate (R02102, EC 3.1.3.5, 3.1.3.89). Catalysed by 5'-deoxynucleotidase: yfbR; 5'-nucleotidase / UDP-sugar diphosphatase: ushA.
- Deoxyuridine <=> Uracil. Deoxyuridine + Orthophosphate <=> Uracil + 2-Deoxy-D-ribose 1-phosphate (R02484, EC 2.4.2.3, 2.4.2.4, 2.4.2.1). Catalysed by uridine phosphorylase: udp; thymidine phosphorylase: deoA; purine-nucleoside phosphorylase: deoD.
- (R)-S-Lactoylglutathione <=> Methylglyoxal. (R)-S-Lactoylglutathione <=> Glutathione + Methylglyoxal (R02530, EC 4.4.1.5). Catalysed by lactoylglutathione lyase: gloA (K6K13_08990).
- Mannitol <=> D-Mannitol 1-phosphate. Protein N(pi)-phospho-L-histidine + Mannitol <=> Protein histidine + D-Mannitol 1-phosphate (R02704, EC 2.7.1.197). Catalysed by mannitol PTS system EIICBA or EIICB component: K6K13_20530.
- beta-D-Fructose 6-phosphate <=> alpha-D-Glucose 6-phosphate. alpha-D-Glucose 6-phosphate <=> beta-D-Fructose 6-phosphate (R02740, EC 5.3.1.9). Catalysed by glucose-6-phosphate isomerase: pgi.
- 2-Deoxy-D-ribose 1-phosphate <=> 2-Deoxy-D-ribose 5-phosphate (R02749, EC 5.4.2.7). Catalysed by phosphopentomutase: deoB.
- 2-Deoxy-D-ribose 5-phosphate <=> D-Glyceraldehyde 3-phosphate. 2-Deoxy-D-ribose 5-phosphate <=> D-Glyceraldehyde 3-phosphate + Acetaldehyde (R01066, EC 4.1.2.4). Catalysed by deoxyribose-phosphate aldolase: deoC (K6K13_03425).
- 2-Deoxy-D-ribose 5-phosphate <=> Deoxyribose. 2-Deoxy-D-ribose 5-phosphate + ADP <=> Deoxyribose + ATP (R02750, EC 2.7.1.15). Catalysed by ribokinase: K6K13_21785, rbsK.
- 3-Oxoacyl-[acyl-carrier protein] <=> (3R)-3-Hydroxyacyl-[acyl-carrier protein]. (3R)-3-Hydroxyacyl-[acyl-carrier protein] + NADP+ <=> 3-Oxoacyl-[acyl-carrier protein] + NADPH + H+ (R02767, EC 1.1.1.100). Catalysed by 3-oxoacyl-[acyl-carrier protein] reductase: fabG.
- (3R)-3-Hydroxyacyl-[acyl-carrier protein] <=> trans-2,3-Dehydroacyl-[acyl-carrier protein]. (3R)-3-Hydroxyacyl-[acyl-carrier protein] <=> trans-2,3-Dehydroacyl-[acyl-carrier protein] + H2O (R10208, EC 4.2.1.59). Catalysed by 3-hydroxyacyl-[acyl-carrier protein] dehydratase / trans-2-decenoyl-[acyl-carrier protein] isomerase: fabA; 3-hydroxyacyl-[acyl-carrier-protein] dehydratase: fabZ.
- UDP-N-acetylmuramoyl-L-alanine <=> UDP-N-acetylmuramoyl-L-alanyl-D-glutamate. ATP + UDP-N-acetylmuramoyl-L-alanine + D-Glutamate <=> ADP + Orthophosphate + UDP-N-acetylmuramoyl-L-alanyl-D-glutamate (R02783, EC 6.3.2.9). Catalysed by UDP-N-acetylmuramoylalanine--D-glutamate ligase: murD (K6K13_17935).
- UDP-N-acetylmuramoyl-L-alanyl-gamma-D-glutamyl-L-lysine <=> UDPMurNAc(oyl-L-Ala-D-gamma-Glu-L-Lys-D-Ala-D-Ala). ATP + UDP-N-acetylmuramoyl-L-alanyl-gamma-D-glutamyl-L-lysine + D-Alanyl-D-alanine <=> ADP + Orthophosphate + UDPMurNAc(oyl-L-Ala-D-gamma-Glu-L-Lys-D-Ala-D-Ala) (R04573, EC 6.3.2.10). Catalysed by UDP-N-acetylmuramoyl-tripeptide--D-alanyl-D-alanine ligase: murF.
- UDPMurNAc(oyl-L-Ala-D-gamma-Glu-L-Lys-D-Ala-D-Ala) <=> MurAc(oyl-L-Ala-D-gamma-Glu-L-Lys-D-Ala-D-Ala)-diphospho-undecaprenol. UDPMurNAc(oyl-L-Ala-D-gamma-Glu-L-Lys-D-Ala-D-Ala) + di-trans,poly-cis-Undecaprenyl phosphate <=> UMP + MurAc(oyl-L-Ala-D-gamma-Glu-L-Lys-D-Ala-D-Ala)-diphospho-undecaprenol (R05629, EC 2.7.8.13). Catalysed by phospho-N-acetylmuramoyl-pentapeptide-transferase: mraY.
- MurAc(oyl-L-Ala-D-gamma-Glu-L-Lys-D-Ala-D-Ala)-diphospho-undecaprenol <=> Undecaprenyl-diphospho-N-acetylmuramoyl-(N-acetylglucosamine)-L-alanyl-gamma-D-glutamyl-L-lysyl-D-alanyl-D-alanine. MurAc(oyl-L-Ala-D-gamma-Glu-L-Lys-D-Ala-D-Ala)-diphospho-undecaprenol + UDP-N-acetyl-alpha-D-glucosamine <=> Undecaprenyl-diphospho-N-acetylmuramoyl-(N-acetylglucosamine)-L-alanyl-gamma-D-glutamyl-L-lysyl-D-alanyl-D-alanine + UDP (R05662, EC 2.4.1.227). Catalysed by UDP-N-acetylglucosamine--N-acetylmuramyl-(pentapeptide) pyrophosphoryl-undecaprenol N-acetylglucosamine transferase: murG.
- XTP <=> Xanthosine 5'-phosphate. XTP + H2O <=> Xanthosine 5'-phosphate + Diphosphate (R02720, EC 3.6.1.66). Catalysed by XTP/dITP diphosphohydrolase: rdgB.
- Pantetheine <=> Pantetheine 4'-phosphate. ATP + Pantetheine <=> ADP + Pantetheine 4'-phosphate (R02971, EC 2.7.1.33). Catalysed by type I pantothenate kinase: coaA.
- UDP-N-acetylmuramoyl-L-alanine <=> UDP-N-acetylmuramate. ATP + UDP-N-acetylmuramate + L-Alanine <=> ADP + Orthophosphate + UDP-N-acetylmuramoyl-L-alanine (R03193, EC 6.3.2.8). Catalysed by UDP-N-acetylmuramate--alanine ligase: murC (K6K13_17920).
- O-Acetyl-L-homoserine <=> L-Cystathionine. O-Acetyl-L-homoserine + L-Cysteine <=> L-Cystathionine + Acetate (R03217, EC 2.5.1.48). Catalysed by cystathionine gamma-synthase: metB.
- 2-Carboxy-2,5-dihydro-5-oxofuran-2-acetate <=> 3-Carboxy-cis,cis-muconate (R03307, EC 5.5.1.2). Catalysed by 3-carboxy-cis,cis-muconate cycloisomerase: K6K13_06935.
- (R)-3-(4-Hydroxyphenyl)lactate <=> 3-(4-Hydroxyphenyl)pyruvate. (R)-3-(4-Hydroxyphenyl)lactate + NAD+ <=> 3-(4-Hydroxyphenyl)pyruvate + NADH + H+ (R03337, EC 1.1.1.237). Catalysed by hydroxycarboxylate dehydrogenase B: K6K13_11430.
- (R)-3-(4-Hydroxyphenyl)lactate <=> 3-(4-Hydroxyphenyl)pyruvate. (R)-3-(4-Hydroxyphenyl)lactate + NADP+ <=> 3-(4-Hydroxyphenyl)pyruvate + NADPH + H+ (R03339, EC 1.1.1.237). Catalysed by hydroxycarboxylate dehydrogenase B: K6K13_11430.
- 2',3'-Cyclic AMP <=> 3'-AMP. 2',3'-Cyclic AMP + H2O <=> 3'-AMP (R03537, EC 3.1.4.16). Catalysed by 2',3'-cyclic-nucleotide 2'-phosphodiesterase / 3'-nucleotidase: K6K13_17200.
- 3'-AMP <=> Adenosine. 3'-AMP + H2O <=> Adenosine + Orthophosphate (R01562, EC 3.1.3.6). Catalysed by 2',3'-cyclic-nucleotide 2'-phosphodiesterase / 3'-nucleotidase: K6K13_17200.
- 2',3'-Cyclic UMP <=> 3'-UMP. 2',3'-Cyclic UMP + H2O <=> 3'-UMP (R03538, EC 3.1.4.16). Catalysed by 2',3'-cyclic-nucleotide 2'-phosphodiesterase / 3'-nucleotidase: K6K13_17200.
- 3'-UMP <=> Uridine. 3'-UMP + H2O <=> Uridine + Orthophosphate (R01877, EC 3.1.3.6). Catalysed by 2',3'-cyclic-nucleotide 2'-phosphodiesterase / 3'-nucleotidase: K6K13_17200.
- Carbamate <=> Carbamoyl phosphate. ATP + Carbamate <=> ADP + Carbamoyl phosphate (R01395, EC 6.3.5.5). Catalysed by carbamoyl-phosphate synthase large subunit: carB; carbamoyl-phosphate synthase small subunit: carA.
- D-Allose 6-phosphate <=> D-Allulose 6-phosphate (R09030, EC 5.3.1.6). Catalysed by ribose 5-phosphate isomerase B: rpiB.
- L-Selenocysteine <=> L-Alanine + Hydrogen selenide. L-Selenocysteine + Reduced acceptor <=> Hydrogen selenide + L-Alanine + Acceptor (R03599, EC 4.4.1.16). Catalysed by cysteine desulfurase / selenocysteine lyase: sufS (K6K13_12520).
- Glutaminyl-tRNA <=> L-Glutamine. ATP + L-Glutamine + tRNA(Gln) <=> AMP + Diphosphate + Glutaminyl-tRNA (R03652, EC 6.1.1.18). Catalysed by glutaminyl-tRNA synthetase: glnS (K6K13_06300).
- Phylloquinone <=> Phylloquinol. Phylloquinone + NADH + H+ <=> Phylloquinol + NAD+ (R03816, EC 1.6.5.2). Catalysed by NAD(P)H dehydrogenase (quinone): K6K13_13285.
- Glutaminyl-tRNA <=> L-Glutamyl-tRNA(Gln). Glutaminyl-tRNA + L-Glutamate + Orthophosphate + ADP <=> L-Glutamyl-tRNA(Gln) + L-Glutamine + ATP + H2O (R03905, EC 6.3.5.7). Catalysed by aspartyl-tRNA(Asn)/glutamyl-tRNA(Gln) amidotransferase subunit A: K6K13_01015.
- 2',3'-Cyclic CMP <=> 3'-CMP. 2',3'-Cyclic CMP + H2O <=> 3'-CMP (R03929, EC 3.1.4.16). Catalysed by 2',3'-cyclic-nucleotide 2'-phosphodiesterase / 3'-nucleotidase: K6K13_17200.
- 3'-CMP <=> Cytidine. 3'-CMP + H2O <=> Cytidine + Orthophosphate (R02370, EC 3.1.3.6). Catalysed by 2',3'-cyclic-nucleotide 2'-phosphodiesterase / 3'-nucleotidase: K6K13_17200.
- 3-Hydroxyisovaleryl-CoA <=> 3-Methylcrotonyl-CoA. 3-Hydroxyisovaleryl-CoA <=> 3-Methylcrotonyl-CoA + H2O (R04137, EC 4.2.1.17). Catalysed by 3-hydroxyacyl-CoA dehydrogenase / enoyl-CoA hydratase / 3-hydroxybutyryl-CoA epimerase / enoyl-CoA isomerase: fadB.
- (2S,3S)-3-Hydroxy-2-methylbutanoyl-CoA <=> 2-Methylacetoacetyl-CoA. (2S,3S)-3-Hydroxy-2-methylbutanoyl-CoA + NAD+ <=> 2-Methylacetoacetyl-CoA + NADH + H+ (R04203, EC 1.1.1.35). Catalysed by 3-hydroxyacyl-CoA dehydrogenase / enoyl-CoA hydratase / 3-hydroxybutyryl-CoA epimerase / enoyl-CoA isomerase: fadB.
- (2S,3S)-3-Hydroxy-2-methylbutanoyl-CoA <=> 2-Methylbut-2-enoyl-CoA. (2S,3S)-3-Hydroxy-2-methylbutanoyl-CoA <=> 2-Methylbut-2-enoyl-CoA + H2O (R04204, EC 4.2.1.17). Catalysed by 3-hydroxyacyl-CoA dehydrogenase / enoyl-CoA hydratase / 3-hydroxybutyryl-CoA epimerase / enoyl-CoA isomerase: fadB.
- L-Selenocysteine <=> L-Selenocystathionine. O-Phosphorylhomoserine + L-Selenocysteine <=> L-Selenocystathionine + Orthophosphate (R04944, EC 2.5.1.48). Catalysed by cystathionine gamma-synthase: metB.
- L-Selenocystathionine <=> Selenohomocysteine. L-Selenocystathionine + H2O <=> Selenohomocysteine + Ammonia + Pyruvate (R04941, EC 4.4.1.13). Catalysed by cysteine-S-conjugate beta-lyase: metC; cysteine-S-conjugate beta-lyase: K6K13_00110.
- Selenohomocysteine <=> L-Selenomethionine. Selenohomocysteine + 5-Methyltetrahydropteroyltri-L-glutamate <=> L-Selenomethionine + Tetrahydropteroyltri-L-glutamate (R09365, EC 2.1.1.13, 2.1.1.14). Catalysed by 5-methyltetrahydrofolate--homocysteine methyltransferase: metH; 5-methyltetrahydropteroyltriglutamate--homocysteine methyltransferase: metE, K6K13_18630.
- L-Selenomethionine <=> Selenomethionyl-tRNA(Met). ATP + L-Selenomethionine + tRNA(Met) <=> AMP + Diphosphate + Selenomethionyl-tRNA(Met) (R04773, EC 6.1.1.10). Catalysed by methionyl-tRNA synthetase: metG (K6K13_06690).
- L-Selenocysteine <=> L-Selenocystathionine. O-Succinyl-L-homoserine + L-Selenocysteine <=> L-Selenocystathionine + Succinate (R04946, EC 2.5.1.48). Catalysed by cystathionine gamma-synthase: metB.
- 2',3'-Cyclic GMP <=> Guanosine 3'-phosphate. 2',3'-Cyclic GMP + H2O <=> Guanosine 3'-phosphate (R05135, EC 3.1.4.16). Catalysed by 2',3'-cyclic-nucleotide 2'-phosphodiesterase / 3'-nucleotidase: K6K13_17200.
- Guanosine 3'-phosphate <=> Guanosine. Guanosine 3'-phosphate + H2O <=> Guanosine + Orthophosphate (R02148, EC 3.1.3.6). Catalysed by 2',3'-cyclic-nucleotide 2'-phosphodiesterase / 3'-nucleotidase: K6K13_17200.
- trans-3-Chloroallyl aldehyde <=> trans-3-Chloro-2-propene-1-ol. trans-3-Chloro-2-propene-1-ol + NAD+ <=> trans-3-Chloroallyl aldehyde + NADH + H+ (R05233, EC 1.1.1.1). Catalysed by alcohol dehydrogenase: K6K13_01760.
- cis-3-Chloroallyl aldehyde <=> cis-3-Chloro-2-propene-1-ol. cis-3-Chloro-2-propene-1-ol + NAD+ <=> cis-3-Chloroallyl aldehyde + NADH + H+ (R05234, EC 1.1.1.1). Catalysed by alcohol dehydrogenase: K6K13_01760.
- cis-2-Chloro-4-carboxymethylenebut-2-en-1,4-olide <=> 2-Chloromaleylacetate. cis-2-Chloro-4-carboxymethylenebut-2-en-1,4-olide + H2O <=> 2-Chloromaleylacetate (R05511, EC 3.1.1.45). Catalysed by carboxymethylenebutenolidase: K6K13_04680, K6K13_18695.
- D-Galactarate <=> 5-Dehydro-4-deoxy-D-glucarate. D-Galactarate <=> 5-Dehydro-4-deoxy-D-glucarate + H2O (R05608, EC 4.2.1.42). Catalysed by galactarate dehydratase: garD (K6K13_17075); L-talarate/galactarate dehydratase: K6K13_04780.
- Reduced riboflavin <=> Riboflavin. Reduced riboflavin + NADP+ <=> Riboflavin + NADPH + H+ (R05707, EC 1.5.1.41). Catalysed by NAD(P)H-flavin reductase: fre.
- (R,R)-Tartaric acid <=> 2-Hydroxy-3-oxosuccinate. (R,R)-Tartaric acid + NAD+ <=> 2-Hydroxy-3-oxosuccinate + NADH + H+ (R06180, EC 1.1.1.93). Catalysed by tartrate dehydrogenase/decarboxylase / D-malate dehydrogenase: K6K13_19730.
- Quinate <=> 3-Dehydroquinate. Quinate + NADP+ <=> 3-Dehydroquinate + NADPH + H+ (R06846, EC 1.1.1.282). Catalysed by quinate/shikimate dehydrogenase: ydiB.
- (R)-Lipoate <=> Lipoyl-AMP. ATP + (R)-Lipoate <=> Diphosphate + Lipoyl-AMP (R07770, EC 6.3.1.20). Catalysed by lipoate---protein ligase: K6K13_12630.
- 4-Fluoromuconolactone <=> 2-Maleylacetate. 4-Fluoromuconolactone + H2O <=> 2-Maleylacetate + Hydrofluoric acid (R08121, EC 3.1.1.45). Catalysed by carboxymethylenebutenolidase: K6K13_04680, K6K13_18695.
- Reduced riboflavin <=> Riboflavin. Reduced riboflavin + NAD+ <=> Riboflavin + NADH + H+ (R09750, EC 1.5.1.41). Catalysed by NAD(P)H-flavin reductase: fre.
- Linamarin <=> Acetone cyanohydrin. Linamarin + H2O <=> Acetone cyanohydrin + beta-D-Glucose (R10040, EC 3.2.1.21). Catalysed by beta-glucosidase: bglX.
- L-Allothreonine <=> L-2-Amino-3-oxobutanoic acid. L-Allothreonine + NADP+ <=> L-2-Amino-3-oxobutanoic acid + NADPH + H+ (R10851, EC 1.1.1.381). Catalysed by 3-hydroxy acid dehydrogenase / malonic semialdehyde reductase: ydfG.
- (S)-2-Aminobutanoate <=> 2-Oxobutanoate. (S)-2-Aminobutanoate + 2-Oxoglutarate <=> 2-Oxobutanoate + L-Glutamate (R10991, EC 2.6.1.42). Catalysed by branched-chain amino acid aminotransferase: K6K13_22340.
- (S)-2-Aminobutanoate <=> gamma-L-Glutamyl-L-2-aminobutyrate. ATP + L-Glutamate + (S)-2-Aminobutanoate <=> ADP + Orthophosphate + gamma-L-Glutamyl-L-2-aminobutyrate (R10993, EC 6.3.2.2). Catalysed by glutamate---cysteine ligase: gshA.
- gamma-L-Glutamyl-L-2-aminobutyrate <=> Ophthalmate. ATP + gamma-L-Glutamyl-L-2-aminobutyrate + Glycine <=> ADP + Orthophosphate + Ophthalmate (R10994, EC 6.3.2.3). Catalysed by glutathione synthase: gshB.
- (R)-Lipoate <=> Enzyme N6-(lipoyl)lysine. ATP + (R)-Lipoate + [Lipoyl-carrier protein]-L-lysine <=> Protein N6-(lipoyl)lysine + AMP + Diphosphate (R11143, EC 6.3.1.20). Catalysed by lipoate---protein ligase: K6K13_12630.
- H. pylori KDO2-lipid IVA <=> Stearoyl-KDO2-lipid IVA. Octadecanoyl-[acyl-carrier protein] + H. pylori KDO2-lipid IVA <=> Stearoyl-KDO2-lipid IVA + Acyl-carrier protein (R12193, EC 2.3.1.-). Catalysed by Kdo2-lipid IVA lauroyltransferase/acyltransferase: K6K13_12870.
- Acyl-[acyl-carrier protein] <=> Acyl phosphate. Acyl-[acyl-carrier protein] + Orthophosphate <=> Acyl phosphate + Acyl-carrier protein (R12240, EC 2.3.1.274). Catalysed by phosphate acyltransferase: plsX (K6K13_12800).
- (R)-Lipoate <=> Lipoylprotein. ATP + (R)-Lipoate + Glycine cleavage system H <=> Lipoylprotein + AMP + Diphosphate (R12433, EC 6.3.1.20). Catalysed by lipoate---protein ligase: K6K13_12630.
- Dihydrolipoate <=> Dihydrolipoyl-AMP. ATP + Dihydrolipoate <=> Dihydrolipoyl-AMP + Diphosphate (R12434). Catalysed by lipoate---protein ligase: K6K13_12630.
- Daidzin <=> Daidzein. Daidzin + H2O <=> Daidzein + beta-D-Glucose (R13051, EC 3.2.1.21). Catalysed by beta-glucosidase: bglX.
- Acyl-[acyl-carrier protein] + Malonyl-[acyl-carrier protein] <=> 3-Oxoacyl-[acyl-carrier protein] + CO2 + Acyl-carrier protein (R02768, EC 2.3.1.179, 2.3.1.41). Catalysed by 3-oxoacyl-[acyl-carrier-protein] synthase I: fabB, K6K13_22840; 3-oxoacyl-[acyl-carrier-protein] synthase II: fabF.

Other genes on the map:
- cydX (K6K13_06460): cytochrome bd-I oxidase subunit CydX [K00424; EC 7.1.1.7]
- atpB (K6K13_22710): F0F1 ATP synthase subunit A [K02108]
- atpF (K6K13_22720): F0F1 ATP synthase subunit B [K02109]
- atpE (K6K13_22715): F0F1 ATP synthase subunit C [K02110]
- atpA (K6K13_22730): F0F1 ATP synthase subunit alpha [K02111; EC 7.1.2.2, 7.2.2.1]
- atpD (K6K13_22740): F0F1 ATP synthase subunit beta [K02112; EC 7.1.2.2, 7.2.2.1]
- atpH (K6K13_22725): F0F1 ATP synthase subunit delta [K02113]
- atpC (K6K13_22745): F0F1 ATP synthase subunit epsilon [K02114]
- atpG (K6K13_22735): F0F1 ATP synthase subunit gamma [K02115]
- K6K13_18370: cytochrome o ubiquinol oxidase subunit III [K02299]
- K6K13_18375: cytochrome o ubiquinol oxidase subunit IV [K02300]
- nagB (K6K13_06290): glucosamine-6-phosphate deaminase [K02564; EC 3.5.99.6]
- waaB (K6K13_20190): lipopolysaccharide 1,6-galactosyltransferase [K02840; EC 2.4.1.-]
- rfaC (K6K13_20165): lipopolysaccharide heptosyltransferase RfaC [K02841; EC 2.4.99.23]
- rfaF (K6K13_20160): ADP-heptose--LPS heptosyltransferase RfaF [K02843; EC 2.4.99.24]
- K6K13_20180: glycosyltransferase family 4 protein [K02844; EC 2.4.1.-]
- K6K13_20170: O-antigen ligase family protein [K02847; EC 2.4.99.26]
- rfaP (K6K13_20185): lipopolysaccharide core heptose(I) kinase RfaP [K02848; EC 2.7.1.235]
- rfaQ (K6K13_20175): lipopolysaccharide core heptosyltransferase RfaQ [K02849; EC 2.4.99.25]
- waaO (K6K13_20195): lipopolysaccharide 3-alpha-galactosyltransferase [K03275; EC 2.4.1.-]
- K6K13_20200: lipopolysaccharide 1,2-glucosyltransferase [K03279; EC 2.4.1.58]
- K6K13_17955: peptidoglycan glycosyltransferase FtsI [K03587; EC 3.4.16.4]
- mtgA (K6K13_01405): monofunctional biosynthetic peptidoglycan transglycosylase [K03814; EC 2.4.99.28]
- K6K13_12715: NAD(P)/FAD-dependent oxidoreductase [K03885; EC 1.6.5.9]
- mrcB (K6K13_15710): bifunctional glycosyl transferase/transpeptidase [K05365; EC 2.4.99.28, 3.4.16.4]
- mrcA (K6K13_21635): peptidoglycan glycosyltransferase/peptidoglycan DD-transpeptidase MrcA [K05366; EC 2.4.99.28, 3.4.16.4]
- mrdA (K6K13_06145): peptidoglycan DD-transpeptidase MrdA [K05515; EC 3.4.16.4]
- dacA (K6K13_06130): D-alanyl-D-alanine carboxypeptidase DacA [K07258; EC 3.4.16.4]
- K6K13_08560: serine hydrolase [K07258; EC 3.4.16.4]
- dacB (K6K13_03245): serine-type D-Ala-D-Ala carboxypeptidase [K07259; EC 3.4.16.4, 3.4.21.-]
- K6K13_03405: SCP2 domain-containing protein [K24843]

Modules complete in this genome:
- Valine/isoleucine biosynthesis, pyruvate => valine / 2-oxobutanoate => isoleucine (M00019)
- Serine biosynthesis, glycerate-3P => serine (M00020)
- Cysteine biosynthesis, serine => cysteine (M00021)
- Shikimate pathway, phosphoenolpyruvate + erythrose-4P => chorismate (M00022)
- Tryptophan biosynthesis, chorismate => tryptophan (M00023)
- Phenylalanine biosynthesis, chorismate => phenylpyruvate => phenylalanine (M00024)
- Tyrosine biosynthesis, chorismate => HPP => tyrosine (M00025)
- Riboflavin biosynthesis, plants and bacteria, GTP => riboflavin/FMN/FAD (M00125)
- Tetrahydrofolate biosynthesis, GTP => THF (M00126)
- Fumarate reductase, prokaryotes (M00150)
- Histidine biosynthesis, PRPP => histidine (M00026)
- Ornithine biosynthesis, glutamate => ornithine (M00028)
- Thiamine biosynthesis, prokaryotes, AIR (+ DXP/tyrosine) => TMP/TPP (M00127)
- De novo purine biosynthesis, PRPP + glutamine => IMP (M00048)
- Adenine ribonucleotide biosynthesis, IMP => ADP,ATP (M00049)
- Guanine ribonucleotide biosynthesis, IMP => GDP,GTP (M00050)
- De novo pyrimidine biosynthesis, glutamine (+ PRPP) => UMP (M00051)
- Pyrimidine ribonucleotide biosynthesis, UMP => UDP/UTP,CDP/CTP (M00052)
- Polyamine biosynthesis, arginine => ornithine => putrescine (M00134)
- Deoxyribonucleotide biosynthesis, ADP/GDP/CDP/UDP => dATP/dGTP/dCTP/dUTP (M00053)
- Methionine salvage pathway (M00034)
- beta-Oxidation, acyl-CoA synthesis (M00086)
- KDO2-lipid A biosynthesis, Raetz pathway, LpxL-LpxM type (M00060)
- Glucuronate degradation, glucuronate => pyruvate + glyceraldehyde-3P (M00061)
- CMP-KDO biosynthesis, ribulose-5P => CMP-KDO (M00063)
- ADP-LDmanHep biosynthesis, sedoheptulose-7P => ADP-LDmanHep (M00064)
- Cytochrome bd ubiquinol oxidase (M00153)
- Histidine degradation, histidine => N-formiminoglutamate => glutamate (M00045)
- NADH:quinone oxidoreductase, prokaryotes (M00144)
- Succinate dehydrogenase, prokaryotes (M00149)
- Citrate cycle, first carbon oxidation, oxaloacetate => 2-oxoglutarate (M00010)
- Citrate cycle, second carbon oxidation, 2-oxoglutarate => oxaloacetate (M00011)
- Glyoxylate cycle (M00012)
- Glycolysis, core module involving three-carbon compounds (M00002)
- Gluconeogenesis, oxaloacetate => fructose-6P (M00003)
- Pentose phosphate pathway (Pentose phosphate cycle) (M00004)
- PRPP biosynthesis, ribose-5P => PRPP (M00005)
- Pentose phosphate pathway, oxidative phase, glucose-6P => ribulose-5P (M00006)
- Ubiquinone biosynthesis, prokaryotes, chorismate (+ polyprenyl-PP) => ubiquinol (M00117)
- Glutathione biosynthesis, glutamate => glutathione (M00118)
- Pantothenate biosynthesis, valine/L-aspartate => pantothenate (M00119)
- Pentose phosphate pathway, non-oxidative phase, fructose-6P => ribose-5P (M00007)
- Entner-Doudoroff pathway, glucose-6P => glyceraldehyde-3P + pyruvate (M00008)
- Citrate cycle (TCA cycle, Krebs cycle) (M00009)
- Proline biosynthesis, glutamate => proline (M00015)
- Lysine biosynthesis, succinyl-DAP pathway, aspartate => lysine (M00016)
- Methionine biosynthesis, aspartate => homoserine => methionine (M00017)
- Threonine biosynthesis, aspartate => homoserine => threonine (M00018)
- Coenzyme A biosynthesis, pantothenate => CoA (M00120)
- Heme biosynthesis, plants and bacteria, glutamate => heme (M00121)
- Biotin biosynthesis, pimeloyl-ACP/CoA => biotin (M00123)
- Pyridoxal phosphate biosynthesis, erythrose-4P => pyridoxal-P (M00124)
- Assimilatory sulfate reduction, sulfate => H2S (M00176)
- Ascorbate degradation, ascorbate => D-xylulose-5P (M00550)
- Galactonate degradation, De Ley-Doudoroff pathway, galactonate => glycerate-3P (M00552)
- Glycine cleavage system (M00621)
- Galactose degradation, Leloir pathway, galactose => alpha-D-glucose-1P (M00632)
- Und-P-alpha-L-Ara4N biosynthesis, UDP-Glc => UDP-L-Ara4FN => Und-P-alpha-L-Ara4N (M00761)
- Cytochrome o ubiquinol oxidase (M00417)
- UDP-Gal biosynthesis, Gal => UDP-Gal (M00554)
- Isoleucine biosynthesis, threonine => 2-oxobutanoate => isoleucine (M00570)
- Pimeloyl-ACP biosynthesis, BioC-BioH pathway, malonyl-ACP => pimeloyl-ACP (M00572)
- F-type ATPase, prokaryotes and chloroplasts (M00157)
- Phosphate acetyltransferase-acetate kinase pathway, acetyl-CoA => acetate (M00579)
- Leucine biosynthesis, 2-oxoisovalerate => 2-oxoisocaproate (M00432)
- Fatty acid biosynthesis, initiation (M00082)
- Fatty acid biosynthesis, elongation (M00083)
- CAM (Crassulacean acid metabolism), dark (M00168)
- Pyruvate oxidation, pyruvate => acetyl-CoA (M00307)
- Phosphatidylethanolamine (PE) biosynthesis, PA => PS => PE (M00093)
- Nitrogen fixation, nitrogen => ammonia (M00175)
- Arginine biosynthesis, ornithine => arginine (M00844)
- Siroheme biosynthesis, glutamyl-tRNA => siroheme (M00846)
- Glycogen degradation, glycogen => glucose-6P (M00855)
- dTDP-L-Rha biosynthesis, Glc-1P => dTDP-L-Rha (M00793)
- Lipoic acid biosynthesis, plants and bacteria, octanoyl-ACP => dihydrolipoyl-E2/H (M00881)
- Molybdenum cofactor biosynthesis, GTP => molybdenum cofactor (M00880)
- Pyrimidine deoxyribonucleotide biosynthesis, UDP => dTTP (M00938)
- Proline degradation, proline => glutamate (M00970)
- UDP-GlcNAc biosynthesis, prokaryotes, Fru-6P => UDP-GlcNAc (M00909)
- Thiamine salvage pathway, HMP/HET => TMP (M00899)
- Ubiquinone biosynthesis, O2-independent, prokaryotes, chorismate (+ polyprenyl-PP) => ubiquinol (M00989)
- UDP-MurNAc biosynthesis, Fru-6P => UDP-MurNAc (M00995)
- PreQ1 biosynthesis, GTP => 7-Aminomethyl-7-deazaguanine (M00988)
- UDP-GlcA/GalA biosynthesis, UDP-Glc => UDP-GlcA => UDP-GalA (M00999)
- UDP-ManNAcA biosynthesis, UDP-GlcNAc => UDP-ManNAcA (M01014)
- dTDP-D-Fuc4NAc biosynthesis, Glc-1P => dTDP-D-Fuc4NAc (M01025)
